# Biosynthesis of cofactors - Pseudomonas putida GB-1 (part 2 of 2)
KEGG pathway ppg01240
Organism: Pseudomonas putida GB-1 (Prokaryotes > Bacteria > other Gammaproteobacteria > Pseudomonas)
Projected from a reference pathway through KEGG orthologs, so not all of it need apply to this organism.

## Cobalamin biosynthesis, anaerobic, uroporphyrinogen III => sirohydrochlorin => cobyrinate a,c-diamide (module M00924, partly present)
(8) Cobalt-precorrin 5B => Cobalt-precorrin 6. Cobalt-precorrin 5B + S-Adenosyl-L-methionine <=> Cobalt-precorrin 6 + S-Adenosyl-L-homocysteine (R07773, EC 2.1.1.195). Catalysed by cobalt-precorrin-5B (C1)-methyltransferase: PputGB1_4887.
(9) Cobalt-precorrin 6 => Cobalt-dihydro-precorrin 6. Cobalt-precorrin 6 + NADH + H+ <=> Cobalt-dihydro-precorrin 6 + NAD+ (R05812, EC 1.3.1.106). Catalysed by precorrin-6A/cobalt-precorrin-6A reductase: PputGB1_4888.
(10) Cobalt-dihydro-precorrin 6 => Cobalt-precorrin 7. Cobalt-dihydro-precorrin 6 + S-Adenosyl-L-methionine <=> Cobalt-precorrin 7 + S-Adenosyl-L-homocysteine + CO2 (R07774, EC 2.1.1.196). Catalysed by precorrin-6B C5,15-methyltransferase / cobalt-precorrin-6B C5,C15-methyltransferase: PputGB1_4886.
(11) Cobalt-precorrin 7 => Cobalt-precorrin 8. Cobalt-precorrin 7 + S-Adenosyl-L-methionine <=> Cobalt-precorrin 8 + S-Adenosyl-L-homocysteine (R07775, EC 2.1.1.289). Catalysed by precorrin-6B C5,15-methyltransferase / cobalt-precorrin-6B C5,C15-methyltransferase: PputGB1_4886.
(12) Cobalt-precorrin 8 <=> Cobyrinate (R05814, EC 5.4.99.60). Catalysed by precorrin-8X/cobalt-precorrin-8 methylmutase: PputGB1_4884.
(13) Cobyrinate => Cob(II)yrinate a,c diamide. Cobyrinate + 2 L-Glutamine + 2 ATP + 2 H2O <=> Cob(II)yrinate a,c diamide + 2 L-Glutamate + 2 ADP + 2 Orthophosphate (R05815, EC 6.3.5.11). Catalysed by cobyrinic acid a,c-diamide synthase: PputGB1_1272.

## Cobalamin biosynthesis, aerobic, uroporphyrinogen III => precorrin 2 => cobyrinate a,c-diamide (module M00925, partly present)
(1) Uroporphyrinogen III => Precorrin 2. Reaction R03194 (PputGB1_3604, PputGB1_1601, PputGB1_0213), as in step 6 of module M00846.
(2) Precorrin 2 => Precorrin 3A. S-Adenosyl-L-methionine + Precorrin 2 <=> S-Adenosyl-L-homocysteine + Precorrin 3A + H+ (R03948, EC 2.1.1.130). Catalysed by precorrin-2/cobalt-factor-2 C20-methyltransferase: PputGB1_4883.
(3) Precorrin 3A => Precorrin 3B. Precorrin 3A + Oxygen + NADH + H+ <=> Precorrin 3B + NAD+ + H2O (R05217, EC 1.14.13.83). Catalysed by precorrin-3B synthase: PputGB1_4885.
(4) Precorrin 3B => Precorrin 4. S-Adenosyl-L-methionine + Precorrin 3B <=> S-Adenosyl-L-homocysteine + Precorrin 4 (R05180, EC 2.1.1.131). Catalysed by cobalt-precorrin 5A hydrolase / cobalt-factor III methyltransferase / precorrin-3B C17-methyltransferase: PputGB1_4882.
(5) Precorrin 4 => Precorrin 5. S-Adenosyl-L-methionine + Precorrin 4 <=> S-Adenosyl-L-homocysteine + Precorrin 5 (R05181, EC 2.1.1.133). Catalysed by precorrin-4/cobalt-precorrin-4 C11-methyltransferase: PputGB1_2530.
(6) Precorrin 5 => Precorrin 6X. Precorrin 6X + Acetate + S-Adenosyl-L-homocysteine <=> Precorrin 5 + S-Adenosyl-L-methionine + H2O (R05219, EC 2.1.1.152). Catalysed by precorrin-6A synthase: PputGB1_2140.
(7) Precorrin 6X => Precorrin 6Y. Precorrin 6Y + NADP+ <=> Precorrin 6X + NADPH + H+ (R05150, EC 1.3.1.54). Catalysed by precorrin-6A/cobalt-precorrin-6A reductase: PputGB1_4888.
(8) Precorrin 6Y => Precorrin 8X. 2 S-Adenosyl-L-methionine + Precorrin 6Y <=> 2 S-Adenosyl-L-homocysteine + Precorrin 8X + CO2 (R05149, EC 2.1.1.132). Catalysed by precorrin-6B C5,15-methyltransferase / cobalt-precorrin-6B C5,C15-methyltransferase: PputGB1_4886.
(9) Precorrin 8X <=> Hydrogenobyrinate (R05177, EC 5.4.99.61). Catalysed by precorrin-8X/cobalt-precorrin-8 methylmutase: PputGB1_4884.
(10) Hydrogenobyrinate => Hydrogenobyrinate a,c diamide. Hydrogenobyrinate + 2 L-Glutamine + 2 ATP + 2 H2O <=> Hydrogenobyrinate a,c diamide + 2 Orthophosphate + 2 L-Glutamate + 2 ADP (R05224, EC 6.3.5.9). Catalysed by cobyrinic acid a,c-diamide synthase: PputGB1_1272.
(11) Hydrogenobyrinate a,c diamide => Cob(II)yrinate a,c diamide. Hydrogenobyrinate a,c diamide + Cobalt ion + ATP + H2O <=> Cob(II)yrinate a,c diamide + Orthophosphate + ADP + H+ (R05227, EC 6.6.1.2). Catalysed by cobaltochelatase CobN: PputGB1_2422.

## Pimeloyl-ACP biosynthesis, BioC-BioH pathway, malonyl-ACP => pimeloyl-ACP (module M00572, partly present)
(1) Malonyl-[acyl-carrier protein] => Malonyl-[acp] methyl ester. S-Adenosyl-L-methionine + Malonyl-[acyl-carrier protein] <=> S-Adenosyl-L-homocysteine + Malonyl-[acp] methyl ester (R09543, EC 2.1.1.197). Catalysed by malonyl-CoA O-methyltransferase: PputGB1_0395.
(2) Malonyl-[acp] methyl ester => 3-Ketoglutaryl-[acp] methyl ester. Malonyl-[acp] methyl ester + Malonyl-[acyl-carrier protein] <=> 3-Ketoglutaryl-[acp] methyl ester + CO2 + Acyl-carrier protein (R10115, EC 2.3.1.179, 2.3.1.41). Catalysed by 3-oxoacyl-[acyl-carrier-protein] synthase I: PputGB1_3746; 3-oxoacyl-[acyl-carrier-protein] synthase II: PputGB1_1492.
(3) 3-Ketoglutaryl-[acp] methyl ester => 3-Hydroxyglutaryl-[acp] methyl ester. 3-Ketoglutaryl-[acp] methyl ester + NADPH + H+ <=> 3-Hydroxyglutaryl-[acp] methyl ester + NADP+ (R10116, EC 1.1.1.100). Catalysed by 3-oxoacyl-[acyl-carrier protein] reductase: PputGB1_0626, PputGB1_1428, PputGB1_1490, PputGB1_1794, PputGB1_2024, PputGB1_2211.
(4) 3-Hydroxyglutaryl-[acp] methyl ester => Enoylglutaryl-[acp] methyl ester. 3-Hydroxyglutaryl-[acp] methyl ester <=> Enoylglutaryl-[acp] methyl ester + H2O (R10117, EC 4.2.1.59). Catalysed by 3-hydroxyacyl-[acyl-carrier-protein] dehydratase: PputGB1_1157.
(5) Enoylglutaryl-[acp] methyl ester => Glutaryl-[acp] methyl ester. Reaction R10118. No gene is listed for this step.
(6) Glutaryl-[acp] methyl ester => 3-Ketopimeloyl-[acp] methyl ester. Glutaryl-[acp] methyl ester + Malonyl-[acyl-carrier protein] <=> 3-Ketopimeloyl-[acp] methyl ester + CO2 + Acyl-carrier protein (R10119, EC 2.3.1.179, 2.3.1.41). Catalysed by 3-oxoacyl-[acyl-carrier-protein] synthase I: PputGB1_3746; 3-oxoacyl-[acyl-carrier-protein] synthase II: PputGB1_1492.
(7) 3-Ketopimeloyl-[acp] methyl ester => 3-Hydroxypimeloyl-[acp] methyl ester. 3-Ketopimeloyl-[acp] methyl ester + NADPH + H+ <=> 3-Hydroxypimeloyl-[acp] methyl ester + NADP+ (R10120, EC 1.1.1.100). Catalysed by 3-oxoacyl-[acyl-carrier protein] reductase: PputGB1_0626, PputGB1_1428, PputGB1_1490, PputGB1_1794, PputGB1_2024, PputGB1_2211.
(8) 3-Hydroxypimeloyl-[acp] methyl ester => Enoylpimeloyl-[acp] methyl ester. 3-Hydroxypimeloyl-[acp] methyl ester <=> Enoylpimeloyl-[acp] methyl ester + H2O (R10121, EC 4.2.1.59). Catalysed by 3-hydroxyacyl-[acyl-carrier-protein] dehydratase: PputGB1_1157.
(9) Enoylpimeloyl-[acp] methyl ester => Pimeloyl-[acyl-carrier protein] methyl ester. Reaction R10122. No gene is listed for this step.
(10) Pimeloyl-[acyl-carrier protein] methyl ester => Pimeloyl-[acyl-carrier protein]. Pimeloyl-[acyl-carrier protein] methyl ester + H2O <=> Pimeloyl-[acyl-carrier protein] + Methanol (R09725, EC 3.1.1.85). Catalysed by pimeloyl-[acyl-carrier protein] methyl ester esterase: PputGB1_0394.

## De novo pyrimidine biosynthesis, glutamine (+ PRPP) => UMP (module M00051, partly present)
(1) L-Glutamine => Carbamoyl phosphate. 2 ATP + L-Glutamine + HCO3- + H2O <=> 2 ADP + Orthophosphate + L-Glutamate + Carbamoyl phosphate (R00575, EC 6.3.5.5). Catalysed by carbamoyl-phosphate synthase large subunit: PputGB1_4724; carbamoyl-phosphate synthase small subunit: PputGB1_4725.
(2) Carbamoyl phosphate => N-Carbamoyl-L-aspartate. Carbamoyl phosphate + L-Aspartate <=> Orthophosphate + N-Carbamoyl-L-aspartate (R01397, EC 2.1.3.2). Catalysed by aspartate carbamoyltransferase catalytic subunit: PputGB1_5048.
(3) N-Carbamoyl-L-aspartate => (S)-Dihydroorotate. (S)-Dihydroorotate + H2O <=> N-Carbamoyl-L-aspartate (R01993, EC 3.5.2.3). Catalysed by dihydroorotase: PputGB1_1767, PputGB1_4326, PputGB1_5049.
(4) (S)-Dihydroorotate => Orotate. (S)-Dihydroorotate + Quinone <=> Orotate + Hydroquinone (R01868, EC 1.3.5.2). Catalysed by dihydroorotate dehydrogenase: PputGB1_1606. Alternatively: (S)-Dihydroorotate + NAD+ <=> Orotate + H+ + NADH (R01869, EC 1.3.1.14). Catalysed by dihydroorotate dehydrogenase electron transfer subunit: PputGB1_1770; dihydroorotate dehydrogenase (NAD+) catalytic subunit: PputGB1_1769.
(5) Orotate + 5-Phospho-alpha-D-ribose 1-diphosphate => Orotidine 5'-phosphate. Orotidine 5'-phosphate + Diphosphate <=> Orotate + 5-Phospho-alpha-D-ribose 1-diphosphate (R01870, EC 2.4.2.10). Catalysed by orotate phosphoribosyltransferase: PputGB1_5340.
(6) Orotidine 5'-phosphate => UMP. Orotidine 5'-phosphate <=> UMP + CO2 (R00965, EC 4.1.1.23). Catalysed by orotidine-5'-phosphate decarboxylase: PputGB1_1394.

## Tetrahydrofolate biosynthesis, mediated by ribA and trpF, GTP => THF (module M00840, partly present)
(1) GTP => 2,5-Diamino-6-(5-phospho-D-ribosylamino)pyrimidin-4(3H)-one. Reaction R00425 (PputGB1_0568, PputGB1_0562, PputGB1_2092), as in step 1 of module M00125.
(2) 2,5-Diamino-6-(5-phospho-D-ribosylamino)pyrimidin-4(3H)-one => Dihydroneopterin phosphate. Reaction R11072. No gene is listed for this step.
(3) Dihydroneopterin phosphate => 7,8-Dihydroneopterin. Reaction R04621. No gene is listed for this step.
(4) 7,8-Dihydroneopterin => 6-(Hydroxymethyl)-7,8-dihydropterin. 7,8-Dihydroneopterin <=> Glycolaldehyde + 6-(Hydroxymethyl)-7,8-dihydropterin (R03504, EC 4.1.2.25). Catalysed by 7,8-dihydroneopterin aldolase/epimerase/oxygenase: PputGB1_0423.
(5) 6-(Hydroxymethyl)-7,8-dihydropterin => 6-Hydroxymethyl-7,8-dihydropterin diphosphate. ATP + 6-(Hydroxymethyl)-7,8-dihydropterin <=> AMP + 6-Hydroxymethyl-7,8-dihydropterin diphosphate (R03503, EC 2.7.6.3). Catalysed by 2-amino-4-hydroxy-6-hydroxymethyldihydropteridine diphosphokinase: PputGB1_0424, PputGB1_4697.
(6) From the product of step 4: 6-(Hydroxymethyl)-7,8-dihydropterin => Dihydropteroate. 6-(Hydroxymethyl)-7,8-dihydropterin + 4-Aminobenzoate <=> Dihydropteroate + H2O (R03066, EC 2.5.1.15). Catalysed by dihydropteroate synthase: PputGB1_4718.
(7) From the product of step 5: 6-Hydroxymethyl-7,8-dihydropterin diphosphate => Dihydropteroate. 6-Hydroxymethyl-7,8-dihydropterin diphosphate + 4-Aminobenzoate <=> Diphosphate + Dihydropteroate (R03067, EC 2.5.1.15). Catalysed by dihydropteroate synthase: PputGB1_4718.
(8) Dihydropteroate => Dihydrofolate. ATP + Dihydropteroate + L-Glutamate <=> ADP + Orthophosphate + Dihydrofolate (R02237, EC 6.3.2.12, 6.3.2.17). Catalysed by dihydrofolate synthase / folylpolyglutamate synthase: PputGB1_1531.
(9) Dihydrofolate <=> Tetrahydrofolate. Tetrahydrofolate + NAD+ <=> Dihydrofolate + NADH + H+ (R00936, EC 1.5.1.3). Catalysed by dihydrofolate reductase: PputGB1_5184. Alternatively: Tetrahydrofolate + NADP+ <=> Dihydrofolate + NADPH + H+ (R00939, EC 1.5.1.3). Catalysed by dihydrofolate reductase: PputGB1_5184.

## Thiamine biosynthesis, prokaryotes, AIR (+ DXP/glycine) => TMP/TPP (module M00895, partly present)
(1) Sulfur-carrier protein => Adenylyl-[sulfur-carrier protein]. Reaction R07459. No gene is listed for this step.
(2) Adenylyl-[sulfur-carrier protein] => Thiocarboxy-[sulfur-carrier protein]. [Enzyme]-S-sulfanylcysteine + Adenylyl-[sulfur-carrier protein] + Reduced acceptor <=> AMP + Thiocarboxy-[sulfur-carrier protein] + [Enzyme]-cysteine + Acceptor (R07461, EC 2.8.1.4). Catalysed by tRNA uracil 4-sulfurtransferase: PputGB1_5097.
(3) New starting compound: Glycine => Iminoglycine. Glycine + Oxygen <=> Iminoglycine + Hydrogen peroxide (R07463, EC 1.4.3.19). Catalysed by glycine oxidase: PputGB1_0658.
(4) 1-Deoxy-D-xylulose 5-phosphate + Iminoglycine + Thiocarboxy-[sulfur-carrier protein] => 2-[(2R,5Z)-2-Carboxy-4-methylthiazol-5(2H)-ylidene]ethyl phosphate. 1-Deoxy-D-xylulose 5-phosphate + Iminoglycine + Thiocarboxy-[sulfur-carrier protein] <=> 2-[(2R,5Z)-2-Carboxy-4-methylthiazol-5(2H)-ylidene]ethyl phosphate + Sulfur-carrier protein + 2 H2O (R10247, EC 2.8.1.10). Catalysed by thiazole synthase: PputGB1_5154.
(5) 2-[(2R,5Z)-2-Carboxy-4-methylthiazol-5(2H)-ylidene]ethyl phosphate => 2-(2-Carboxy-4-methylthiazol-5-yl)ethyl phosphate. Reaction R09977. No gene is listed for this step.
(6) New starting compound: Aminoimidazole ribotide => 4-Amino-2-methyl-5-(phosphooxymethyl)pyrimidine. Aminoimidazole ribotide + S-Adenosyl-L-methionine <=> 4-Amino-2-methyl-5-(phosphooxymethyl)pyrimidine + 5'-Deoxyadenosine + L-Methionine + Formate + CO (R03472, EC 4.1.99.17). Catalysed by phosphomethylpyrimidine synthase: PputGB1_4975.
(7) 4-Amino-2-methyl-5-(phosphooxymethyl)pyrimidine => 4-Amino-5-hydroxymethyl-2-methylpyrimidine diphosphate. ATP + 4-Amino-2-methyl-5-(phosphooxymethyl)pyrimidine <=> ADP + 4-Amino-5-hydroxymethyl-2-methylpyrimidine diphosphate (R04509, EC 2.7.4.7). Catalysed by hydroxymethylpyrimidine/phosphomethylpyrimidine kinase: PputGB1_4836.
(8) 4-Amino-5-hydroxymethyl-2-methylpyrimidine diphosphate + 2-(2-Carboxy-4-methylthiazol-5-yl)ethyl phosphate => Thiamin monophosphate. 4-Amino-5-hydroxymethyl-2-methylpyrimidine diphosphate + 2-(2-Carboxy-4-methylthiazol-5-yl)ethyl phosphate <=> Thiamin monophosphate + Diphosphate + CO2 (R10712, EC 2.5.1.3). Catalysed by thiamine-phosphate pyrophosphorylase: PputGB1_4837.
(9) Thiamin monophosphate => Thiamin diphosphate. ATP + Thiamin monophosphate <=> ADP + Thiamin diphosphate (R00617, EC 2.7.4.16). Catalysed by thiamine-monophosphate kinase: PputGB1_0565.

## Pantothenate biosynthesis, valine/L-aspartate => pantothenate (module M00119, partly present)
(1) L-Valine <=> 3-Methyl-2-oxobutanoic acid. L-Valine + 2-Oxoglutarate <=> 3-Methyl-2-oxobutanoic acid + L-Glutamate (R01214, EC 2.6.1.42). Catalysed by branched-chain amino acid aminotransferase: PputGB1_2417.
(2) 3-Methyl-2-oxobutanoic acid => 2-Dehydropantoate. 5,10-Methylenetetrahydrofolate + 3-Methyl-2-oxobutanoic acid + H2O <=> Tetrahydrofolate + 2-Dehydropantoate (R01226, EC 2.1.2.11). Catalysed by 3-methyl-2-oxobutanoate hydroxymethyltransferase: PputGB1_1832, PputGB1_4698.
(3) 2-Dehydropantoate => (R)-Pantoate. (R)-Pantoate + NADP+ <=> 2-Dehydropantoate + NADPH + H+ (R02472, EC 1.1.1.169). Catalysed by 2-dehydropantoate 2-reductase: PputGB1_1926, PputGB1_4498.
(4) New starting compound: L-Aspartate => beta-Alanine. Reaction R00489. No gene is listed for this step.
(5) (R)-Pantoate + beta-Alanine => Pantothenate. ATP + (R)-Pantoate + beta-Alanine <=> AMP + Diphosphate + Pantothenate (R02473, EC 6.3.2.1). Catalysed by pantoate--beta-alanine ligase: PputGB1_4699.

## C1-unit interconversion, prokaryotes (module M00140, partly present)
(1) Tetrahydrofolate => 5,10-Methylenetetrahydrofolate. 5,10-Methylenetetrahydrofolate + Glycine + H2O <=> Tetrahydrofolate + L-Serine (R00945, EC 2.1.2.1). Catalysed by glycine hydroxymethyltransferase: PputGB1_0345, PputGB1_0703, PputGB1_3094.
(2) 5,10-Methylenetetrahydrofolate <=> 5,10-Methenyltetrahydrofolate. 5,10-Methylenetetrahydrofolate + NADP+ <=> 5,10-Methenyltetrahydrofolate + NADPH (R01220, EC 1.5.1.5). Catalysed by methylenetetrahydrofolate dehydrogenase (NADP+) / methenyltetrahydrofolate cyclohydrolase: PputGB1_1899, PputGB1_2105.
(3) 5,10-Methenyltetrahydrofolate <=> 10-Formyltetrahydrofolate. 5,10-Methenyltetrahydrofolate + H2O <=> 10-Formyltetrahydrofolate + H+ (R01655, EC 3.5.4.9). Catalysed by methylenetetrahydrofolate dehydrogenase (NADP+) / methenyltetrahydrofolate cyclohydrolase: PputGB1_1899, PputGB1_2105.
(4) 10-Formyltetrahydrofolate => Tetrahydrofolate. Reaction R00943. No gene is listed for this step.

## Further reactions
* Demethylmenaquinol => Menaquinol. Demethylmenaquinol + S-Adenosyl-L-methionine <=> Menaquinol + S-Adenosyl-L-homocysteine (R09736, EC 2.1.1.163). Catalysed by demethylmenaquinone methyltransferase / 2-methoxy-6-polyprenyl-1,4-benzoquinol methylase: PputGB1_5061.
* Coproporphyrin III => Fe-coproporphyrin III. Fe-coproporphyrin III + 2 H+ <=> Coproporphyrin III + Fe2+ (R11329, EC 4.99.1.9). Catalysed by protoporphyrin/coproporphyrin ferrochelatase: PputGB1_0785.
* D-Glucose 1-phosphate => UDP-glucose. UTP + D-Glucose 1-phosphate <=> Diphosphate + UDP-glucose (R00289, EC 2.7.7.9). Catalysed by UTP--glucose-1-phosphate uridylyltransferase: PputGB1_3536.
* UDP-glucose => UDP-glucuronate. UDP-glucose + H2O + 2 NAD+ <=> UDP-glucuronate + 2 NADH + 2 H+ (R00286, EC 1.1.1.22). Catalysed by UDPglucose 6-dehydrogenase: PputGB1_2846.
* 3-Aminopropanal => beta-Alanine. 3-Aminopropanal + NAD+ + H2O <=> beta-Alanine + NADH + H+ (R00904, EC 1.2.1.3). Catalysed by aldehyde dehydrogenase (NAD+): PputGB1_2186.
* 8-Amino-7-(carboxyamino)nonanoate => Dethiobiotin. 8-Amino-7-(carboxyamino)nonanoate + ATP <=> Dethiobiotin + ADP + Orthophosphate (R12934, EC 6.3.3.3). Catalysed by dethiobiotin synthetase: PputGB1_0396.
* Chorismate => 4-Amino-4-deoxychorismate. Chorismate + L-Glutamine <=> 4-Amino-4-deoxychorismate + L-Glutamate (R01716, EC 2.6.1.85). Catalysed by para-aminobenzoate synthetase component I: PputGB1_1930.
* 4-Amino-4-deoxychorismate => 4-Aminobenzoate. 4-Amino-4-deoxychorismate <=> 4-Aminobenzoate + Pyruvate (R05553, EC 4.1.3.38). Catalysed by 4-amino-4-deoxychorismate lyase: PputGB1_1493.
* Phylloquinone => Phylloquinol. Phylloquinone + NADH + H+ <=> Phylloquinol + NAD+ (R03816, EC 1.6.5.2). Catalysed by NAD(P)H dehydrogenase (quinone): PputGB1_2068, PputGB1_2187; NAD(P)H dehydrogenase (quinone): PputGB1_1246.
* Heme => Heme O. Heme + H2O + trans,trans-Farnesyl diphosphate <=> Heme O + Diphosphate (R07411, EC 2.5.1.141). Catalysed by heme o synthase: PputGB1_0125, PputGB1_0853.
* Heme O => Heme A. Heme O + H2O + 2 Acceptor <=> Heme A + 2 Reduced acceptor (R07412, EC 1.17.99.9). Catalysed by heme a synthase: PputGB1_0124.
* GTP => 7,8-Dihydroneopterin 3'-triphosphate. GTP + H2O <=> 7,8-Dihydroneopterin 3'-triphosphate + Formate (R00424, EC 3.5.4.16). Catalysed by GTP cyclohydrolase IA: PputGB1_1401; GTP cyclohydrolase IB: PputGB1_5412.
* 7,8-Dihydroneopterin 3'-triphosphate => 6-Pyruvoyltetrahydropterin. 7,8-Dihydroneopterin 3'-triphosphate <=> 6-Pyruvoyltetrahydropterin + Triphosphate (R04286, EC 4.2.3.12). Catalysed by 6-pyruvoyltetrahydropterin/6-carboxytetrahydropterin synthase: PputGB1_1942.
* 4-Methyl-5-(2-phosphooxyethyl)thiazole + 4-Amino-5-hydroxymethyl-2-methylpyrimidine diphosphate => Thiamin monophosphate. 4-Amino-5-hydroxymethyl-2-methylpyrimidine diphosphate + 4-Methyl-5-(2-phosphooxyethyl)thiazole <=> Diphosphate + Thiamin monophosphate (R03223, EC 2.5.1.3). Catalysed by thiamine-phosphate pyrophosphorylase: PputGB1_4837.
* Menaquinone => Menaquinol. Menaquinone + H+ + NADH <=> Menaquinol + NAD+ (R02964, EC 1.6.5.2). Catalysed by NAD(P)H dehydrogenase (quinone): PputGB1_2068, PputGB1_2187; NAD(P)H dehydrogenase (quinone): PputGB1_1246.
* NAD+ => NADP+. ATP + NAD+ <=> ADP + NADP+ (R00104, EC 2.7.1.23). Catalysed by NAD+ kinase: PputGB1_1544.
* Dihydrofolate <=> Folate. Dihydrofolate + NAD+ <=> Folate + NADH + H+ (R02235, EC 1.5.1.3). Catalysed by dihydrofolate reductase: PputGB1_5184.
* Folate => Tetrahydrofolate. Tetrahydrofolate + 2 NAD+ <=> Folate + 2 NADH + 2 H+ (R00937, EC 1.5.1.3). Catalysed by dihydrofolate reductase: PputGB1_5184.
* Tetrahydrofolate <=> THF-L-glutamate. ATP + Tetrahydrofolate + L-Glutamate <=> ADP + Orthophosphate + THF-L-glutamate (R00942, EC 6.3.2.17). Catalysed by dihydrofolate synthase / folylpolyglutamate synthase: PputGB1_1531.
* Folate => Tetrahydrofolate. Tetrahydrofolate + 2 NADP+ <=> Folate + 2 NADPH + 2 H+ (R00940, EC 1.5.1.3). Catalysed by dihydrofolate reductase: PputGB1_5184.
* Dihydrofolate <=> Folate. Dihydrofolate + NADP+ <=> Folate + NADPH + H+ (R02236, EC 1.5.1.3). Catalysed by dihydrofolate reductase: PputGB1_5184.
* UDP-glucuronate <=> UDP-D-galacturonate (R01385, EC 5.1.3.6). Catalysed by UDP-glucuronate 4-epimerase: PputGB1_2847.
* Thiamine => 5-(2-Hydroxyethyl)-4-methylthiazole + 4-Amino-5-hydroxymethyl-2-methylpyrimidine. Thiamine + H2O <=> 4-Amino-5-hydroxymethyl-2-methylpyrimidine + 5-(2-Hydroxyethyl)-4-methylthiazole + H+ (R02133, EC 3.5.99.2). Catalysed by thiaminase (transcriptional activator TenA): PputGB1_2663, PputGB1_2664.
* 4-Amino-5-hydroxymethyl-2-methylpyrimidine => 4-Amino-2-methyl-5-(phosphooxymethyl)pyrimidine. ATP + 4-Amino-5-hydroxymethyl-2-methylpyrimidine <=> ADP + 4-Amino-2-methyl-5-(phosphooxymethyl)pyrimidine (R03471, EC 2.7.1.49). Catalysed by hydroxymethylpyrimidine/phosphomethylpyrimidine kinase: PputGB1_4836.
* Enzyme N6-(dihydrolipoyl)lysine <=> Enzyme N6-(lipoyl)lysine. Enzyme N6-(dihydrolipoyl)lysine + NAD+ <=> Enzyme N6-(lipoyl)lysine + NADH + H+ (R07618, EC 1.8.1.4). Catalysed by dihydrolipoyl dehydrogenase: PputGB1_3758, PputGB1_3965, PputGB1_5416.
* Pyridoxal <=> Pyridoxal phosphate. ATP + Pyridoxal <=> ADP + Pyridoxal phosphate (R00174, EC 2.7.1.35). Catalysed by pyridoxine kinase: PputGB1_5406.
* L-Methionine => S-Adenosyl-L-methionine. Orthophosphate + Diphosphate + S-Adenosyl-L-methionine <=> ATP + L-Methionine + H2O (R00177, EC 2.5.1.6). Catalysed by S-adenosylmethionine synthetase: PputGB1_5016.
* Nicotinate => Nicotinate D-ribonucleotide. Nicotinate D-ribonucleotide + Diphosphate + ADP + Orthophosphate <=> Nicotinate + 5-Phospho-alpha-D-ribose 1-diphosphate + ATP + H2O + H+ (R01724, EC 6.3.4.21). Catalysed by nicotinate phosphoribosyltransferase: PputGB1_4924.
* Cob(I)alamin => Cobamide coenzyme. ATP + Cob(I)alamin <=> Triphosphate + Cobamide coenzyme (R01492, EC 2.5.1.17). Catalysed by cob(I)alamin adenosyltransferase: PputGB1_4500; cob(I)alamin adenosyltransferase: PputGB1_1271.
* Pyridoxine <=> Pyridoxine phosphate. ATP + Pyridoxine <=> ADP + Pyridoxine phosphate (R01909, EC 2.7.1.35). Catalysed by pyridoxine kinase: PputGB1_5406.
* 3-(4-Hydroxyphenyl)pyruvate => Homogentisate. 3-(4-Hydroxyphenyl)pyruvate + Oxygen <=> Homogentisate + CO2 (R02521, EC 1.13.11.27). Catalysed by 4-hydroxyphenylpyruvate dioxygenase: PputGB1_2502.
* L-Cysteine => [Enzyme]-S-sulfanylcysteine. [Enzyme]-cysteine + L-Cysteine <=> [Enzyme]-S-sulfanylcysteine + L-Alanine (R07460, EC 2.8.1.7). Catalysed by cysteine desulfurase: PputGB1_0885, PputGB1_2080.
* Reduced FMN => Dimethylbenzimidazole. Reduced FMN + Oxygen <=> Dimethylbenzimidazole + D-Erythrose 4-phosphate + H2O (R09083, EC 1.13.11.79). Catalysed by 5,6-dimethylbenzimidazole synthase: PputGB1_1273.
* 7,8-Dihydrobiopterin => Tetrahydrobiopterin. Tetrahydrobiopterin + NADP+ <=> 7,8-Dihydrobiopterin + NADPH + H+ (R11765, EC 1.5.1.3). Catalysed by dihydrofolate reductase: PputGB1_5184.
* THF-polyglutamate <=> THF-polyglutamate. ATP + THF-polyglutamate(n) + L-Glutamate <=> ADP + Orthophosphate + THF-polyglutamate(n+1) (R04241, EC 6.3.2.17). Catalysed by dihydrofolate synthase / folylpolyglutamate synthase: PputGB1_1531.

## Modules complete in this genome
* Riboflavin biosynthesis, plants and bacteria, GTP => riboflavin/FMN/FAD (M00125)
* Adenine ribonucleotide biosynthesis, IMP => ADP,ATP (M00049)
* Pyrimidine ribonucleotide biosynthesis, UMP => UDP/UTP,CDP/CTP (M00052)
* NAD biosynthesis, aspartate => quinolinate => NAD (M00115)
* Ubiquinone biosynthesis, prokaryotes, chorismate (+ polyprenyl-PP) => ubiquinol (M00117)
* Glutathione biosynthesis, glutamate => glutathione (M00118)
* Coenzyme A biosynthesis, pantothenate => CoA (M00120)
* Heme biosynthesis, plants and bacteria, glutamate => heme (M00121)
* Cobalamin biosynthesis, cobyrinate a,c-diamide => cobalamin (M00122)
* Biotin biosynthesis, pimeloyl-ACP/CoA => biotin (M00123)
* Pyridoxal phosphate biosynthesis, erythrose-4P => pyridoxal-P (M00124)
* Siroheme biosynthesis, glutamyl-tRNA => siroheme (M00846)
* Lipoic acid biosynthesis, plants and bacteria, octanoyl-ACP => dihydrolipoyl-E2/H (M00881)
* Molybdenum cofactor biosynthesis, GTP => molybdenum cofactor (M00880)
